glycogen degradation II in an organism or community that the file does not name
Subsystem of protein (wtscott31/megasphaera-mjr8396c-gem), a genome-scale metabolic model of an organism or community that the file does not name. It holds 57 reactions and 5 genes.

- ATP + D-Fructose → H+ + ADP + D-fructose-6-phosphate in the cytosol. ATP:D-fructose 6-phosphotransferase (EC 2.7.1.1, 2.7.1.2), encoded by WP_011743321.1.
- D-Fructose + ITP → H+ + IDP + D-fructose-6-phosphate in the cytosol. ITP:D-fructose 6-phosphotransferase (EC 2.7.1.1, 2.7.1.2), encoded by WP_011743321.1.
- Ribose 1-phosphate ⇌ ribose-5-phosphate in the cytosol. D-Ribose 1,5-phosphomutase (EC 5.4.2.2), encoded by WP_033499400.1.
- D-Fructose + dATP → H+ + D-fructose-6-phosphate + dADP in the cytosol. dATP:D-fructose 6-phosphotransferase (EC 2.7.1.1, 2.7.1.2), encoded by WP_011743321.1.
- ATP + D-Mannose → H+ + ADP + D-mannose-6-phosphate in the cytosol. ATP:D-mannose 6-phosphotransferase (EC 2.7.1.1, 2.7.1.2), encoded by WP_011743321.1.
- ITP + D-Mannose → H+ + IDP + D-mannose-6-phosphate in the cytosol. ITP:D-mannose 6-phosphotransferase (EC 2.7.1.1, 2.7.1.2), encoded by WP_011743321.1.
- dATP + D-Mannose → H+ + dADP + D-mannose-6-phosphate in the cytosol. dATP:D-mannose 6-phosphotransferase (EC 2.7.1.1, 2.7.1.2), encoded by WP_011743321.1.
- beta-D-Glucose + ATP → H+ + ADP + beta-D-Glucose 6-phosphate in the cytosol. ATP:beta-D-glucose 6-phosphotransferase (EC 2.7.1.1, 2.7.1.2), encoded by WP_011743321.1.
- Glucose-1-phosphate ⇌ beta-D-Glucose 6-phosphate in the cytosol. alpha-D-glucose 1,6-phosphomutase (EC 5.4.2.2), encoded by WP_033499400.1.
- ATP + GLUM → H+ + ADP + D-Glucosamine phosphate in the cytosol. ATP:D-glucosamine 6-phosphotransferase (EC 2.7.1.1, 2.7.1.2), encoded by WP_011743321.1.
- ITP + GLUM → H+ + IDP + D-Glucosamine phosphate in the cytosol. ITP:D-glucosamine 6-phosphotransferase (EC 2.7.1.1, 2.7.1.2), encoded by WP_011743321.1.
- dATP + GLUM → H+ + D-Glucosamine phosphate + dADP in the cytosol. dATP:D-glucosamine 6-phosphotransferase (EC 2.7.1.1, 2.7.1.2), encoded by WP_011743321.1.
- ATP + D-Hexose → ADP + D-Hexose 6-phosphate in the cytosol. ATP:D-hexose 6-phosphotransferase (EC 2.7.1.1, 2.7.1.2), encoded by WP_011743321.1.
- ITP + D-Hexose → IDP + D-Hexose 6-phosphate in the cytosol. ITP:D-hexose 6-phosphotransferase (EC 2.7.1.1, 2.7.1.2), encoded by WP_011743321.1.
- dATP + D-Hexose → dADP + D-Hexose 6-phosphate in the cytosol. dATP:D-hexose 6-phosphotransferase (EC 2.7.1.1, 2.7.1.2), encoded by WP_011743321.1.
- ATP + Sorbitol → H+ + ADP + Sorbitol 6-phosphate in the cytosol. ATP:D-hexose 6-phosphotransferase (EC 2.7.1.1, 2.7.1.2), encoded by WP_011743321.1.
- ITP + Sorbitol → H+ + IDP + Sorbitol 6-phosphate in the cytosol. ITP:D-hexose 6-phosphotransferase (EC 2.7.1.1, 2.7.1.2), encoded by WP_011743321.1.
- Sorbitol + dATP → H+ + dADP + Sorbitol 6-phosphate in the cytosol. dATP:D-hexose 6-phosphotransferase (EC 2.7.1.1, 2.7.1.2), encoded by WP_011743321.1.
- alpha-D-Hexose 1-phosphate ⇌ alpha-D-Hexose 6-phosphate in the cytosol. alpha-D-Hexose 1-phosphate 1,6-phosphomutase (EC 5.4.2.2), encoded by WP_033499400.1.
- H2O + Starch → D-Glucose + Amylose in the cytosol. Dextrin 6-alpha-D-glucanohydrolase (EC 3.2.1.33, 2.4.1.25), encoded by WP_038444065.1 or WP_038444984.1.
- D-Glucose + ATP → H+ + ADP + D-glucose-6-phosphate in the cytosol. ATP:D-glucose 6-phosphotransferase (EC 2.7.1.1, 2.7.1.2), encoded by WP_011743321.1.
- Glucose-1-phosphate ⇌ D-glucose-6-phosphate in the cytosol. alpha-D-Glucose 1-phosphate 1,6-phosphomutase (EC 5.4.2.2), encoded by WP_033499400.1.
- D-Glucose + ITP → H+ + D-glucose-6-phosphate + IDP in the cytosol. ITP:D-glucose 6-phosphotransferase (EC 2.7.1.1, 2.7.1.2), encoded by WP_011743321.1.
- D-Glucose + dATP → H+ + D-glucose-6-phosphate + dADP in the cytosol. dATP:D-glucose 6-phosphotransferase (EC 2.7.1.1, 2.7.1.2), encoded by WP_011743321.1.
- Maltose + Amylotriose ⇌ D-Glucose + Maltotetraose in the cytosol. Amylomaltase (maltotriose) (EC 2.4.1.25), encoded by WP_038444065.1 or WP_038444984.1.
- Maltose + Maltotetraose ⇌ D-Glucose + Maltopentaose in the cytosol. Amylomaltase (maltotetraose) (EC 2.4.1.25), encoded by WP_038444065.1 or WP_038444984.1.
- Maltose + Maltopentaose ⇌ D-Glucose + Maltohexaose in the cytosol. Amylomaltase (maltopentaose) (EC 2.4.1.25), encoded by WP_038444065.1 or WP_038444984.1.
- Maltose + Maltohexaose ⇌ D-Glucose + Maltoheptaose in the cytosol. Amylomaltase (maltohexaose) (EC 2.4.1.25), encoded by WP_038444065.1 or WP_038444984.1.
- Phosphate + Starch → Glucose-1-phosphate + Amylose in the cytosol. 1,4-alpha-D-Glucan:orthophosphate alpha-D-glucosyltransferase (EC 2.4.1.1), encoded by WP_038443758.1.
- Phosphate + branching glycogen ⇌ Glucose-1-phosphate + glycogen(n-1)branch in the cytosol. glycogen phosphorylase (EC 2.4.1.1), encoded by WP_038443758.1.
- beta-D-Glucose + ITP → H+ + IDP + beta-D-Glucose 6-phosphate in the cytosol. ITP:D-glucose 6-phosphotransferase (EC 2.7.1.1, 2.7.1.2), encoded by WP_011743321.1.
- ATP + D-Fructose → H+ + ADP + 6-O-phosphonato-beta-D-fructofuranose in the cytosol. ATP:D-fructose 6-phosphotransferase (EC 2.7.1.1, 2.7.1.2), encoded by WP_011743321.1.
- D-Fructose + ITP → H+ + IDP + 6-O-phosphonato-beta-D-fructofuranose in the cytosol. ITP:D-fructose 6-phosphotransferase (EC 2.7.1.1, 2.7.1.2), encoded by WP_011743321.1.
- Ribose 1-phosphate ⇌ alpha-D-Ribose 5-phosphate in the cytosol. D-Ribose 1,5-phosphomutase (EC 5.4.2.2), encoded by WP_033499400.1.
- beta-D-Glucose + dATP → H+ + dADP + beta-D-Glucose 6-phosphate in the cytosol. dATP:D-glucose 6-phosphotransferase (EC 2.7.1.1, 2.7.1.2), encoded by WP_011743321.1.
- D-Fructose + dATP → H+ + dADP + 6-O-phosphonato-beta-D-fructofuranose in the cytosol. dATP:D-fructose 6-phosphotransferase (EC 2.7.1.1, 2.7.1.2), encoded by WP_011743321.1.
- ATP + ALPHA-D-MANNOSE → H+ + ADP + D-mannose-6-phosphate in the cytosol. ATP:D-mannose 6-phosphotransferase (EC 2.7.1.1, 2.7.1.2), encoded by WP_011743321.1.
- ATP + beta-D-Mannose → H+ + ADP + D-mannose-6-phosphate in the cytosol. ATP:D-mannose 6-phosphotransferase (EC 2.7.1.1, 2.7.1.2), encoded by WP_011743321.1.
- ITP + ALPHA-D-MANNOSE → H+ + IDP + D-mannose-6-phosphate in the cytosol. ITP:D-mannose 6-phosphotransferase (EC 2.7.1.1, 2.7.1.2), encoded by WP_011743321.1.
- ITP + beta-D-Mannose → H+ + IDP + D-mannose-6-phosphate in the cytosol. ITP:D-mannose 6-phosphotransferase (EC 2.7.1.1, 2.7.1.2), encoded by WP_011743321.1.
- dATP + ALPHA-D-MANNOSE → H+ + dADP + D-mannose-6-phosphate in the cytosol. dATP:D-mannose 6-phosphotransferase (EC 2.7.1.1, 2.7.1.2), encoded by WP_011743321.1.
- dATP + beta-D-Mannose → H+ + dADP + D-mannose-6-phosphate in the cytosol. dATP:D-mannose 6-phosphotransferase (EC 2.7.1.1, 2.7.1.2), encoded by WP_011743321.1.
- ATP + beta-D-Glucosamine → H+ + ADP + D-Glucosamine phosphate in the cytosol. ATP:D-glucosamine 6-phosphotransferase (EC 2.7.1.1, 2.7.1.2), encoded by WP_011743321.1.
- ITP + beta-D-Glucosamine → H+ + IDP + D-Glucosamine phosphate in the cytosol. ITP:D-glucosamine 6-phosphotransferase (EC 2.7.1.1, 2.7.1.2), encoded by WP_011743321.1.
- dATP + beta-D-Glucosamine → H+ + D-Glucosamine phosphate + dADP in the cytosol. dATP:D-glucosamine 6-phosphotransferase (EC 2.7.1.1, 2.7.1.2), encoded by WP_011743321.1.
- ATP + FRUCTOSE → H+ + ADP + 6-O-phosphonato-beta-D-fructofuranose in the cytosol. ATP:D-fructose 6-phosphotransferase (EC 2.7.1.1, 2.7.1.2), encoded by WP_011743321.1.
- H2O + Dextrin → Amylose + ALPHA-D-GLUCOSE in the cytosol. R06158 (EC 3.2.1.33, 2.4.1.25), encoded by WP_038444065.1 or WP_038444984.1.
- ITP + ALPHA-D-GLUCOSE → H+ + IDP + 6-O-phosphonato-alpha-D-glucopyranose in the cytosol. ITP:D-glucose 6-phosphotransferase (EC 2.7.1.1, 2.7.1.2), encoded by WP_011743321.1.
- dATP + ALPHA-D-GLUCOSE → H+ + dADP + 6-O-phosphonato-alpha-D-glucopyranose in the cytosol. dATP:D-glucose 6-phosphotransferase (EC 2.7.1.1, 2.7.1.2), encoded by WP_011743321.1.
- ATP + ALPHA-D-GLUCOSE → H+ + ADP + 6-O-phosphonato-alpha-D-glucopyranose in the cytosol. ATP:alpha-D-glucose 6-phosphotransferase (EC 2.7.1.1, 2.7.1.2), encoded by WP_011743321.1.
- Phosphate + Dextrin → Glucose-1-phosphate + Amylose in the cytosol. R06185 (EC 2.4.1.1), encoded by WP_038443758.1.
- 26 H2O + starch (n=27, 3xalpha1-6, 23xalpha1-4)-e0 → 27 D-Glucose in the extracellular space. gamma-amylase (exo, acting on n=27 starch) (EC 3.2.1.3), no gene assigned.
- 12 H2O + Maltotridecaose-e0 → 13 D-Glucose in the extracellular space. gamma-amylase (exo, acting on maltotridecaose) (EC 3.2.1.3), no gene assigned.
- 10 H2O + Maltoundecaose-e0 → 11 D-Glucose in the extracellular space. gamma-amylase (exo, acting on Maltoundecaose) (EC 3.2.1.3), no gene assigned.
- 7 H2O + Maltooctaose-e0 → 8 D-Glucose in the extracellular space. gamma-amylase (exo, acting on Maltooctaose) (EC 3.2.1.3), no gene assigned.
- 5 H2O + Maltohexaose-e0 → 6 D-Glucose in the extracellular space. gamma-amylase (exo, acting on Maltohexaose) (EC 3.2.1.3), no gene assigned.
- 18 H2O + starch (n=19, 3xalpha1-6, 15xalpha1-4)-e0 → 19 D-Glucose in the extracellular space. gamma-amylase (exo, acting on n=19 starch) (EC 3.2.1.3), no gene assigned.